One subsystem of Path2Models BMID000000141968, a genome-scale metabolic model of Rahnella aquatilis HX2: 28 reactions and 45 genes.
The model assigns no subsystems; reactions are grouped by the KEGG pathway of their KEGG reaction, so a group may be only a fragment of its pathway. Arrows are two-way because the pipeline did not curate directions.

- D-fructofuranose 1,6-bisphosphate(4-) ⇌ D-glyceraldehyde 3-phosphate + glycerone phosphate in the intracellular. D-fructose-1,6-bisphosphate D-glyceraldehyde-3-phosphate-lyase (glycerone-phosphate-forming) (EC 4.1.2.13), encoded by Q7S_17730 or Q7S_22946.
- H(+) + ADP + glycerone phosphate ⇌ ATP + glycerone in the intracellular. ATP:glycerone phosphotransferase (EC 2.7.1.29), encoded by Q7S_19595.
- H(+) + D-fructofuranose 1,6-bisphosphate(4-) + ADP ⇌ ATP + beta-D-fructofuranose 6-phosphate(2-) in the intracellular. ATP:D-fructose-6-phosphate 1-phosphotransferase (EC 2.7.1.11), encoded by Q7S_03610 or Q7S_21970 or Q7S_02290 or Q7S_21935.
- H2O + D-fructofuranose 1,6-bisphosphate(4-) ⇌ beta-D-fructofuranose 6-phosphate(2-) + phosphate in the intracellular. D-Fructose-1,6-bisphosphate 1-phosphohydrolase (EC 3.1.3.11), encoded by Q7S_02290 or Q7S_21935 or Q7S_03610 or Q7S_21970.
- 2-oxoglutarate + O-phospho-L-serine ⇌ 3-phospho-hydroxypyruvate + L-glutamate in the intracellular. 3-Phosphoserine:2-oxoglutarate aminotransferase (EC 2.6.1.52), encoded by Q7S_07275 or Q7S_16430.
- H(+) + NADH(2-) + 3-phospho-hydroxypyruvate ⇌ 3-phospho-D-glycerate + NAD(+) in the intracellular. 3-Phospho-D-glycerate:NAD+ 2-oxidoreductase (EC 1.1.1.95), encoded by Q7S_17675.
- 3-phospho-D-glycerate ⇌ 2-phospho-D-glycerate in the intracellular. 2-Phospho-D-glycerate 2,3-phosphomutase (EC 5.4.2.1, 5.4.2.4), encoded by Q7S_15755 or Q7S_19370 or Q7S_22020.
- H2O + phosphoenolpyruvate ⇌ 2-phospho-D-glycerate in the intracellular. 2-phospho-D-glycerate hydro-lyase (phosphoenolpyruvate-forming) (EC 4.2.1.11), encoded by Q7S_03045.
- H(+) + NADH(2-) + oxaloacetate ⇌ NAD(+) + (S)-malate in the intracellular. (S)-malate:NAD+ oxidoreductase (EC 1.1.1.299, 1.1.1.37, 1.1.1.38), encoded by Q7S_02315.
- H(+) + NADH(2-) + 3-hydroxypyruvate ⇌ D-glycerate + NAD(+) in the intracellular. D-Glycerate:NAD+ 2-oxidoreductase (EC 1.1.1.26, 1.1.1.29, 1.1.1.79, 1.1.1.81), encoded by Q7S_08190.
- formate + NAD(+) ⇌ NADH(2-) + CO(2) in the intracellular. Formate:NAD+ oxidoreductase (EC 1.2.1.2), encoded by Q7S_00210 or Q7S_00215 or Q7S_00220 or Q7S_05530.
- H(+) + oxaloacetate + phosphate ⇌ CO(2) + H2O + phosphoenolpyruvate in the intracellular. phosphate:oxaloacetate carboxy-lyase (adding phosphate;phosphoenolpyruvate-forming) (EC 4.1.1.31), encoded by Q7S_21855 or Q7S_01275.
- H(+) + CO(2) + reduced ferredoxin + acetyl-CoA(4-) ⇌ CoA + oxidized ferredoxin + pyruvate in the intracellular. pyruvate:ferredoxin 2-oxidoreductase (CoA-acetylating) (EC 1.2.7.-, 1.2.7.1), encoded by Q7S_07260 or Q7S_12905 or Q7S_18855 or Q7S_18865 or Q7S_18870 or Q7S_21195 or Q7S_10545 or Q7S_25911.
- H2O + pyruvate + ATP ⇌ 2 H(+) + AMP + phosphoenolpyruvate + phosphate in the intracellular. ATP:pyruvate,water phosphotransferase (EC 2.7.9.2), encoded by Q7S_13970 or Q7S_10140 or Q7S_13900.
- formate + NADP(+) ⇌ CO(2) + NADPH in the intracellular. formate:NADP+ oxidoreductase (EC 1.2.1.2, 1.2.1.43), encoded by Q7S_00210 or Q7S_00215 or Q7S_00220 or Q7S_05530.
- H(+) + NADH(2-) + S-formylglutathionate(1-) ⇌ S-(hydroxymethyl)glutathione(1-) + NAD(+) in the intracellular. S-(hydroxymethyl)glutathione dehydrogenase (EC 1.-.-.-, 1.1.1.284), encoded by Q7S_06810.
- H(+) + NADH(2-) + formaldehyde ⇌ methanol + NAD(+) in the intracellular. methanol:NAD+ oxidoreductase (EC 1.1.1.244), encoded by Q7S_06160 or Q7S_09240 or Q7S_21165.
- hydrogen peroxide + formaldehyde ⇌ methanol + dioxygen in the intracellular. Methanol:oxygen oxidereductase (EC 1.1.3.13), encoded by Q7S_06160 or Q7S_09240 or Q7S_21165.
- 2 H(+) + 2 ferrocytochrome c + formaldehyde ⇌ methanol + 2 ferricytochrome c in the intracellular. methanol:ferricytochrome-c oxidoreductase (EC 1.1.2.7), encoded by Q7S_06160 or Q7S_09240 or Q7S_21165.
- H2O + O-phospho-L-serine ⇌ L-serine + phosphate in the intracellular. O-phospho-L-serine phosphohydrolase (EC 3.1.3.2, 3.1.3.26, 3.1.3.3, 3.1.3.8), encoded by Q7S_19435.
- (6R)-5,10-methylenetetrahydrofolate + H2O + glycine ⇌ L-serine + (6S)-5,6,7,8-tetrahydrofolate in the intracellular. 5,10-Methylenetetrahydrofolate:glycine hydroxymethyltransferase (EC 2.1.2.1), encoded by Q7S_04910 or Q7S_17615.
- H2O + glycine + 5,10-methylenetetrahydromethanopterin(3-) ⇌ L-serine + 5,6,7,8-tetrahydromethanopterin(3-) in the intracellular. 5,10-methylenetetrahydromethanopterin:glycine hydroxymethyltransferase (EC 2.1.2.-, 2.1.2.1), encoded by Q7S_04910.
- L-serine + glyoxylate ⇌ glycine + 3-hydroxypyruvate in the intracellular. L-Serine:glyoxylate aminotransferase (EC 2.6.1.45), encoded by Q7S_04910.
- CoA + acetyl phosphate(2-) ⇌ acetyl-CoA(4-) + phosphate in the intracellular. acetyl-CoA:phosphate acetyltransferase (EC 2.3.1.8), encoded by Q7S_06005.
- diphosphate(3-) + AMP + acetyl-CoA(4-) ⇌ CoA + acetate + ATP in the intracellular. Acetate:CoA ligase (AMP-forming) (EC 6.2.1.1), encoded by Q7S_01925.
- acetyl phosphate(2-) + ADP ⇌ acetate + ATP in the intracellular. ATP:acetate phosphotransferase (EC 2.7.2.1, 2.7.2.15), encoded by Q7S_06010.
- H2O + S-formylglutathionate(1-) ⇌ H(+) + formate + glutathione in the intracellular. S-Formylglutathione hydrolase (EC 3.1.2.12), encoded by Q7S_06805.
- (2R)-2-O-phosphonato-3-sulfonatolactate(4-) + H2O ⇌ (R)-3-sulfolactate + phosphate in the intracellular. (R)-2-phospho-3-sulfolactate phosphohydrolase (EC 3.1.3.71), encoded by Q7S_22911.

Genes: Q7S_17730, Q7S_22946, Q7S_03045, Q7S_15755, Q7S_19370, Q7S_22020, Q7S_03610, Q7S_21970, Q7S_02290, Q7S_21935, Q7S_01925, Q7S_02315, Q7S_17675, Q7S_07275, Q7S_16430, Q7S_19435, Q7S_04910, Q7S_17615, Q7S_08190, Q7S_06005, Q7S_06010, Q7S_19595, Q7S_21855, Q7S_01275, Q7S_13970, Q7S_10140, Q7S_13900, Q7S_00210, Q7S_00215, Q7S_00220, Q7S_05530, Q7S_06805, Q7S_06810, Q7S_22911, Q7S_06160, Q7S_09240, Q7S_21165, Q7S_07260, Q7S_12905, Q7S_18855, Q7S_18865, Q7S_18870, Q7S_21195, Q7S_10545, Q7S_25911

Subsystem: Methane metabolism